Pathway: Inositol phosphate metabolism - Paenibacillus sp. FSL R7-0273
KEGG pathway paea00562
Organism: Paenibacillus sp. FSL R7-0273 (Prokaryotes > Bacteria > Bacilli > Paenibacillus)
Derived from the reference map by orthology, which does not show that the pathway is active here.
Class: Metabolism > Carbohydrate metabolism

[Reactions]
* 1D-myo-Inositol 3-phosphate => myo-Inositol. 1D-myo-Inositol 3-phosphate + H2O <=> myo-Inositol + Orthophosphate (R01187, EC 3.1.3.25). Catalysed by myo-inositol-1(or 4)-monophosphatase: R70723_02785, R70723_23905.
* Inositol 1-phosphate => myo-Inositol. Inositol 1-phosphate + H2O <=> myo-Inositol + Orthophosphate (R01185, EC 3.1.3.25). Catalysed by myo-inositol-1(or 4)-monophosphatase: R70723_02785, R70723_23905.
* myo-Inositol <=> 2,4,6/3,5-Pentahydroxycyclohexanone. myo-Inositol + NAD+ <=> 2,4,6/3,5-Pentahydroxycyclohexanone + NADH + H+ (R01183, EC 1.1.1.18). Catalysed by myo-inositol 2-dehydrogenase / D-chiro-inositol 1-dehydrogenase: R70723_01130, R70723_30995.
* 2,4,6/3,5-Pentahydroxycyclohexanone <=> 3D-3,5/4-Trihydroxycyclohexane-1,2-dione. 2,4,6/3,5-Pentahydroxycyclohexanone <=> 3D-3,5/4-Trihydroxycyclohexane-1,2-dione + H2O (R02782, EC 4.2.1.44). Catalysed by inosose dehydratase: R70723_01160.
* 3D-3,5/4-Trihydroxycyclohexane-1,2-dione => 5-Deoxy-D-glucuronate. 3D-3,5/4-Trihydroxycyclohexane-1,2-dione + H2O <=> 5-Deoxy-D-glucuronate (R08603, EC 3.7.1.22). Catalysed by 3D-(3,5/4)-trihydroxycyclohexane-1,2-dione acylhydrolase (decyclizing): R70723_01155.
* 5-Deoxy-D-glucuronate <=> 2-Deoxy-5-keto-D-gluconic acid (R08503, EC 5.3.1.30). Catalysed by 5-deoxy-glucuronate isomerase: R70723_01135.
* 2-Deoxy-5-keto-D-gluconic acid => 2-Deoxy-5-keto-D-gluconic acid 6-phosphate. 2-Deoxy-5-keto-D-gluconic acid + ATP <=> 2-Deoxy-5-keto-D-gluconic acid 6-phosphate + ADP (R05661, EC 2.7.1.92). Catalysed by 5-dehydro-2-deoxygluconokinase: R70723_01145.
* 3-Oxopropanoate => Acetyl-CoA. 3-Oxopropanoate + CoA + NAD+ <=> Acetyl-CoA + CO2 + NADH + H+ (R00705, EC 1.2.1.18, 1.2.1.27). Catalysed by malonate-semialdehyde dehydrogenase (acetylating) / methylmalonate-semialdehyde dehydrogenase: R70723_01150, R70723_31160.
* 3-Oxopropanoate => Acetyl-CoA. 3-Oxopropanoate + CoA + NADP+ <=> Acetyl-CoA + CO2 + NADPH + H+ (R00706, EC 1.2.1.18). Catalysed by malonate-semialdehyde dehydrogenase (acetylating) / methylmalonate-semialdehyde dehydrogenase: R70723_01150, R70723_31160.
* Glycerone phosphate => D-Glyceraldehyde 3-phosphate. D-Glyceraldehyde 3-phosphate <=> Glycerone phosphate (R01015, EC 5.3.1.1). Catalysed by triosephosphate isomerase (TIM): tpiA (R70723_00890).
* myo-Inositol 4-phosphate => myo-Inositol. myo-Inositol 4-phosphate + H2O <=> myo-Inositol + Orthophosphate (R01186, EC 3.1.3.25). Catalysed by myo-inositol-1(or 4)-monophosphatase: R70723_02785, R70723_23905.
* 1D-chiro-Inositol <=> 1-Keto-D-chiro-inositol. 1D-chiro-Inositol + NAD+ <=> 1-Keto-D-chiro-inositol + NADH + H+ (R09951, EC 1.1.1.369). Catalysed by myo-inositol 2-dehydrogenase / D-chiro-inositol 1-dehydrogenase: R70723_01130, R70723_30995.
* scyllo-Inositol <=> 2,4,6/3,5-Pentahydroxycyclohexanone. scyllo-Inositol + NADP+ <=> 2,4,6/3,5-Pentahydroxycyclohexanone + NADPH + H+ (R09954, EC 1.1.1.-). Catalysed by scyllo-inositol 2-dehydrogenase (NADP+): R70723_03925, R70723_15985.
